One subsystem of SRR9206027.asm1 (Gibbons-Lab/2021_microbiome_course_data), a genome-scale metabolic model of an organism or community that the file does not name: 43 reactions and 34 genes.
The model file names no subsystems; reactions are grouped by the subsystem or pathway that their identifiers have in BiGG, VMH, KEGG or MetaCyc, so a group may be only a fragment of its pathway.

1. 3-hydroxyacyl-[acyl-carrier-protein] dehydratase (n-C8:0), EC 2.3.1.-, 2.3.1.85, 2.3.1.86, 4.2.1.58, 4.2.1.59, 4.2.1.61
   (R)-3-Hydroxyoctanoyl-[acyl-carrier protein] -> H2O + Trans-Oct-2-enoyl-[acyl-carrier protein]  (cytosol)
   Genes: k141_132_7

2. Enoyl-[acyl-carrier-protein] reductase (NADH) (n-C8:0), EC 2.3.1.-
   H+ + NADH + Trans-Oct-2-enoyl-[acyl-carrier protein] -> NAD+ + Octanoyl-ACP (n-C8:0ACP)  (cytosol)
   Genes: k141_131_185

3. Fatty-acyl-ACP hydrolase, EC 3.1.2.21
   H2O + Octanoyl-ACP (n-C8:0ACP) -> Acyl carrier protein + H+ + Octanoate (n-C8:0)  (cytosol)

4. Acyl-[acyl-carrier-protein] synthetase  (n-C14:1), EC 6.2.1.20
   Acyl carrier protein + ATP + Tetradecenoate (n-C14:1) -> AMP + Diphosphate + Cis-tetradec-7-enoyl-[acyl-carrier protein] (n-C14:1)  (cytosol)
   Genes: k141_120_47 or k141_48_10 or (k141_120_47 and k141_39_91)

5. Acyl-[acyl-carrier-protein] synthetase  (n-C16:1)
   Acyl carrier protein + ATP + Hexadecenoate (n-C16:1) -> AMP + Cis-hexadec-9-enoyl-[acyl-carrier protein] (n-C16:1) + Diphosphate  (cytosol)
   Genes: k141_120_47 or k141_48_10 or (k141_120_47 and k141_39_91)

6. Acyl-[acyl-carrier-protein] synthetase  (n-C12:0), EC 6.2.1.
   Acyl carrier protein + ATP + Dodecanoate (n-C12:0) -> AMP + Dodecanoyl-ACP (n-C12:0ACP) + Diphosphate  (cytosol)
   Genes: k141_120_47 or k141_48_10 or (k141_120_47 and k141_39_91)

7. Acyl-[acyl-carrier-protein] synthetase  (n-C8:0), EC 6.2.1.
   Acyl carrier protein + ATP + Octanoate (n-C8:0) -> AMP + Octanoyl-ACP (n-C8:0ACP) + Diphosphate  (cytosol)
   Genes: k141_120_47 or k141_48_10 or (k141_120_47 and k141_39_91)

8. D-alanine-D-alanine ligase (reversible), EC 6.3.2.4
   2 D-Alanine + ATP <-> ADP + D-Alanyl-D-alanine + H+ + Phosphate  (cytosol)
   Genes: k141_162_165

9. UDP-N-acetylmuramoyl-L-alanyl-D-glutamyl-meso-2,6-diaminopimeloyl-D-alanyl-D-alanine synthetase, EC 6.3.2.10
   D-Alanyl-D-alanine + ATP + UDP-N-acetylmuramoyl-L-alanyl-D-gamma-glutamyl-meso-2,6-diaminopimelate -> ADP + H+ + Phosphate + UDP-N-acetylmuramoyl-L-alanyl-D-glutamyl-meso-2,6-diaminopimeloyl-D-alanyl-D-alanine  (cytosol)
   Genes: k141_162_117

10. Phospho-N-acetylmuramoyl-pentapeptide-transferase (meso-2,6-diaminopimelate), EC 2.7.8.13
   Undecaprenyl phosphate + UDP-N-acetylmuramoyl-L-alanyl-D-glutamyl-meso-2,6-diaminopimeloyl-D-alanyl-D-alanine -> Undecaprenyl-diphospho-N-acetylmuramoyl-L-alanyl-D-glutamyl-meso-2,6-diaminopimeloyl-D-alanyl-D-alanine + UMP  (cytosol)
   Genes: k141_120_142

11. UDP-N-acetylglucosamine-N-acetylmuramyl-(pentapeptide)pyrophosphoryl-undecaprenol N-acetylglucosamine transferase, EC 2.4.1.227
   UDP-N-acetyl-D-glucosamine + Undecaprenyl-diphospho-N-acetylmuramoyl-L-alanyl-D-glutamyl-meso-2,6-diaminopimeloyl-D-alanyl-D-alanine -> H+ + Undecaprenyl-diphospho-N-acetylmuramoyl-(N-acetylglucosamine)-L-ala-D-glu-meso-2,6-diaminopimeloyl-D-ala-D-ala + UDP  (cytosol)
   Genes: k141_120_139

12. Fatty-acid-CoA ligase (decanoate transport via vectoral Co-A coupling)
   ATP [cytosol] + CoA [cytosol] + Decanoate (n-C10:0) [periplasm] + H+ [periplasm] -> AMP [cytosol] + Decanoyl-CoA (n-C10:0CoA) [cytosol] + H+ [cytosol] + Diphosphate [cytosol]
   Genes: k141_162_216 or k141_19_41 or k141_48_10 or k141_81_40

13. Fatty-acid-CoA thioesterase (decanoate), EC 3.1.2.2
   Decanoyl-CoA (n-C10:0CoA) + H2O -> CoA + Decanoate (n-C10:0) + H+  (cytosol)

14. Fatty-acid-CoA ligase (dodecanoate transport via vectoral Co-A coupling)
   ATP [cytosol] + CoA [cytosol] + Dodecanoate (n-C12:0) [periplasm] + H+ [periplasm] -> AMP [cytosol] + Dodecanoyl-CoA (n-C12:0CoA) [cytosol] + H+ [cytosol] + Diphosphate [cytosol]
   Genes: k141_162_216 or k141_19_41 or k141_48_10 or k141_81_40

15. Fatty-acid-CoA ligase (tetradecanoate transport via vectoral Co-A coupling)
   ATP [cytosol] + CoA [cytosol] + H+ [periplasm] + Tetradecanoate (n-C14:0) [periplasm] -> AMP [cytosol] + H+ [cytosol] + Diphosphate [cytosol] + Tetradecanoyl-CoA (n-C14:0CoA) [cytosol]
   Genes: k141_162_216 or k141_19_41 or k141_48_10 or k141_81_40

16. Fatty-acid-CoA thioesterase (tetradecanoate), EC 3.1.2.2
   H2O + Tetradecanoyl-CoA (n-C14:0CoA) -> CoA + H+ + Tetradecanoate (n-C14:0)  (cytosol)

17. Fatty-acid-CoA ligase (tetradecenoate transport via vectoral Co-A coupling)
   ATP [cytosol] + CoA [cytosol] + H+ [periplasm] + Tetradecenoate (n-C14:1) [periplasm] -> AMP [cytosol] + H+ [cytosol] + Diphosphate [cytosol] + Tetradecenoyl-CoA (n-C14:1CoA) [cytosol]
   Genes: k141_162_216 or k141_19_41 or k141_48_10 or k141_81_40

18. Fatty-acid-CoA thioesterase (tetradecenoate)
   H2O + Tetradecenoyl-CoA (n-C14:1CoA) -> CoA + H+ + Tetradecenoate (n-C14:1)  (cytosol)

19. Fatty-acid-CoA ligase (hexadecanoate transport via vectoral Co-A coupling)
   ATP [cytosol] + CoA [cytosol] + H+ [periplasm] + Hexadecanoate (n-C16:0) [periplasm] -> AMP [cytosol] + H+ [cytosol] + Palmitoyl-CoA (n-C16:0CoA) [cytosol] + Diphosphate [cytosol]
   Genes: k141_162_216 or k141_19_41 or k141_48_10 or k141_81_40

20. Fatty-acid-CoA thioesterase (hexadecanoate), EC 3.1.2.2, 3.1.2.22
   H2O + Palmitoyl-CoA (n-C16:0CoA) -> CoA + H+ + Hexadecanoate (n-C16:0)  (cytosol)

21. Fatty-acid-CoA ligase (hexadecenoate transport via vectoral Co-A coupling)
   ATP [cytosol] + CoA [cytosol] + H+ [periplasm] + Hexadecenoate (n-C16:1) [periplasm] -> AMP [cytosol] + H+ [cytosol] + Hexadecenoyl-CoA (n-C16:1CoA) [cytosol] + Diphosphate [cytosol]
   Genes: k141_162_216 or k141_19_41 or k141_48_10 or k141_81_40

22. Fatty-acid-CoA thioesterase (hexadecenoate)
   H2O + Hexadecenoyl-CoA (n-C16:1CoA) -> CoA + H+ + Hexadecenoate (n-C16:1)  (cytosol)

23. Fatty-acid-CoA ligase (octadecanoate transport via vectoral Co-A coupling)
   ATP [cytosol] + CoA [cytosol] + H+ [periplasm] + Octadecanoate (n-C18:0) [periplasm] -> AMP [cytosol] + H+ [cytosol] + Diphosphate [cytosol] + Stearoyl-CoA (n-C18:0CoA) [cytosol]
   Genes: k141_162_216 or k141_19_41 or k141_48_10 or k141_81_40

24. Fatty-acid-CoA ligase (octadecenoate transport via vectoral Co-A coupling)
   ATP [cytosol] + CoA [cytosol] + H+ [periplasm] + Octadecenoate (n-C18:1) [periplasm] -> AMP [cytosol] + H+ [cytosol] + Octadecenoyl-CoA (n-C18:1CoA) [cytosol] + Diphosphate [cytosol]
   Genes: k141_162_216 or k141_19_41 or k141_48_10 or k141_81_40

25. Fatty-acid-CoA thioesterase (octadecenoate)
   H2O + Octadecenoyl-CoA (n-C18:1CoA) -> CoA + H+ + Octadecenoate (n-C18:1)  (cytosol)

26. Fatty-acid-CoA ligase (hexanoate transport via vectoral Co-A coupling)
   ATP [cytosol] + CoA [cytosol] + H+ [periplasm] + Hexanoate (n-C6:0) [periplasm] -> AMP [cytosol] + H+ [cytosol] + Hexanoyl-CoA (n-C6:0CoA) [cytosol] + Diphosphate [cytosol]
   Genes: k141_162_216 or k141_19_41 or k141_48_10 or k141_81_40

27. Fatty-acid-CoA thioesterase (hexanoate)
   H2O + Hexanoyl-CoA (n-C6:0CoA) -> CoA + H+ + Hexanoate (n-C6:0)  (cytosol)

28. Fatty-acid-CoA ligase (octanoate transport via vectoral Co-A coupling)
   ATP [cytosol] + CoA [cytosol] + H+ [periplasm] + Octanoate (n-C8:0) [periplasm] -> AMP [cytosol] + H+ [cytosol] + Octanoyl-CoA (n-C8:0CoA) [cytosol] + Diphosphate [cytosol]
   Genes: k141_162_216 or k141_19_41 or k141_48_10 or k141_81_40

29. Glucosamine-1-phosphate N-acetyltransferase, EC 2.3.1.157, 2.3.1.4
   Acetyl-CoA + D-Glucosamine 1-phosphate -> N-Acetyl-D-glucosamine 1-phosphate + CoA + H+  (cytosol)
   Genes: k141_131_123 or k141_37_18 or k141_43_10 or k141_59_68

30. UDP-N-acetylglucosamine diphosphorylase, EC 2.7.7.23
   N-Acetyl-D-glucosamine 1-phosphate + H+ + UTP -> Diphosphate + UDP-N-acetyl-D-glucosamine  (cytosol)
   Genes: k141_131_123 or k141_37_18 or k141_43_10 or k141_59_68

31. UDP-N-acetylglucosamine 1-carboxyvinyltransferase, EC 2.5.1.7
   Phosphoenolpyruvate + UDP-N-acetyl-D-glucosamine -> Phosphate + UDP-N-acetyl-3-O-(1-carboxyvinyl)-D-glucosamine  (cytosol)
   Genes: k141_25_250

32. UDP-N-acetylenolpyruvoylglucosamine reductase, EC 1.3.1.98
   H+ + NADPH + UDP-N-acetyl-3-O-(1-carboxyvinyl)-D-glucosamine -> NADP+ + UDP-N-acetylmuramate  (cytosol)
   Genes: k141_101_63

33. UDP-N-acetylmuramoyl-L-alanine synthetase, EC 6.3.2.8
   L-Alanine + ATP + UDP-N-acetylmuramate -> ADP + H+ + Phosphate + UDP-N-acetylmuramoyl-L-alanine  (cytosol)
   Genes: k141_120_138 or k141_120_141

34. UDP-N-acetylmuramoyl-L-alanyl-D-glutamate synthetase, EC 6.3.2.9
   ATP + D-Glutamate + UDP-N-acetylmuramoyl-L-alanine -> ADP + H+ + Phosphate + UDP-N-acetylmuramoyl-L-alanyl-D-glutamate  (cytosol)
   Genes: k141_120_141

35. UDP-N-acetylmuramoyl-L-alanyl-D-glutamyl-meso-2,6-diaminopimelate synthetase, EC 6.3.2.13
   Meso-2,6-Diaminoheptanedioate + ATP + UDP-N-acetylmuramoyl-L-alanyl-D-glutamate -> ADP + H+ + Phosphate + UDP-N-acetylmuramoyl-L-alanyl-D-gamma-glutamyl-meso-2,6-diaminopimelate  (cytosol)
   Genes: k141_120_143

36. UTP-glucose-1-phosphate uridylyltransferase (irreversible), EC 2.7.7.64, 2.7.7.9
   D-Glucose 1-phosphate + H+ + UTP -> Diphosphate + UDPglucose  (cytosol)
   Genes: k141_131_123 or k141_43_10 or k141_59_77

37. Glutamine-fructose-6-phosphate transaminase, EC 2.6.1.16
   D-Fructose 6-phosphate + L-Glutamine -> D-Glucosamine 6-phosphate + L-Glutamate  (cytosol)
   Genes: k141_161_10 or k141_96_1

38. Phosphoglucosamine mutase, EC 5.4.2.10
   D-Glucosamine 1-phosphate <-> D-Glucosamine 6-phosphate  (cytosol)
   Genes: k141_131_194 or k141_66_100

39. Glutamate racemase, EC 5.1.1.3
   D-Glutamate <-> L-Glutamate  (cytosol)
   Genes: k141_162_176

40. Mannose-1-phosphate guanylyltransferase (GDP), EC 2.7.7.22
   GDP + H+ + D-Mannose 1-phosphate -> GDP-D-mannose + Phosphate  (cytosol)
   Genes: k141_117_35 or k141_19_42 or k141_46_2 or k141_59_60

41. Myo-inositol 1-phosphatase, EC 3.1.3.25
   H2O + 1D-myo-Inositol 1-phosphate -> Myo-Inositol + Phosphate  (cytosol)
   Genes: k141_19_21

42. Undecaprenyl-diphosphatase
   H2O + Undecaprenyl diphosphate -> H+ + Phosphate + Undecaprenyl phosphate  (cytosol)
   Genes: k141_134_7 or k141_98_63

43. Undecaprenyl-diphosphatase (periplasm)
   H2O + Undecaprenyl diphosphate -> H+ + Phosphate + Undecaprenyl phosphate  (extracellular space)
   Genes: k141_98_63

Genes: k141_132_7, k141_120_47, k141_48_10, k141_39_91, k141_162_165, k141_131_185, k141_162_216, k141_19_41, k141_81_40, k141_131_123, k141_37_18, k141_43_10, k141_59_68, k141_59_77, k141_161_10, k141_96_1, k141_162_176, k141_117_35, k141_19_42, k141_46_2, k141_59_60, k141_19_21, k141_120_142, k141_131_194, k141_66_100, k141_120_143, k141_25_250, k141_120_139, k141_120_141, k141_120_138, k141_101_63, k141_134_7, k141_98_63, k141_162_117

Subsystem: Cell Envelope Biosynthesis